Glyoxylate and dicarboxylate metabolism - Francisella philomiragia GA01-2801
KEGG pathway fpj00630
Organism: Francisella philomiragia GA01-2801 (Prokaryotes > Bacteria > other Gammaproteobacteria > Francisella)
Projected from a reference pathway through KEGG orthologs, so not all of it need apply to this organism.
Class: Metabolism > Carbohydrate metabolism

Glyoxylate cycle (module M00012, partly present)
(1) Acetyl-CoA + Oxaloacetate <=> Citrate. Citrate + CoA <=> Acetyl-CoA + H2O + Oxaloacetate (R00351, EC 2.3.3.1). Catalysed by citrate synthase: gltA (LA02_283).
(2) Citrate <=> cis-Aconitate. Citrate <=> cis-Aconitate + H2O (R01325, EC 4.2.1.3). Catalysed by aconitate hydratase: acnA (LA02_640).
(3) cis-Aconitate <=> Isocitrate. Isocitrate <=> cis-Aconitate + H2O (R01900, EC 4.2.1.3). Catalysed by aconitate hydratase: acnA.
(4) Isocitrate => Glyoxylate. Reaction R00479. No gene is listed for this step.
(5) Acetyl-CoA + Glyoxylate => (S)-Malate. Reaction R00472 or R00473 then R10612. No gene is listed for this step.
(6) (S)-Malate <=> Oxaloacetate. (S)-Malate + NAD+ <=> Oxaloacetate + NADH + H+ (R00342, EC 1.1.1.37). Catalysed by malate dehydrogenase: mdh (LA02_1316).

Further reactions
  2-Phosphoglycolate => Glycolate. 2-Phosphoglycolate + H2O <=> Glycolate + Orthophosphate (R01334, EC 3.1.3.18). Catalysed by phosphoglycolate phosphatase: LA02_1868.
  Glycine => L-Serine. 5,10-Methylenetetrahydrofolate + Glycine + H2O <=> Tetrahydrofolate + L-Serine (R00945, EC 2.1.2.1). Catalysed by glycine hydroxymethyltransferase: LA02_1103.
  Glycine => Ammonia. Glycine + Tetrahydrofolate + NAD+ <=> 5,10-Methylenetetrahydrofolate + Ammonia + CO2 + NADH + H+ (R01221, EC 1.4.1.27). Catalysed by glycine cleavage system P protein (glycine dehydrogenase) subunit 1: LA02_1949; glycine cleavage system P protein (glycine dehydrogenase) subunit 2: LA02_1948; dihydrolipoyl dehydrogenase: lpdA (LA02_806); glycine cleavage system T protein (aminomethyltransferase): gcvT (LA02_1951); glycine cleavage system H protein: gcvH (LA02_1950), gcvH (LA02_1185).
  L-Glutamate => L-Glutamine. ATP + L-Glutamate + Ammonia <=> ADP + Orthophosphate + L-Glutamine (R00253, EC 6.3.1.2). Catalysed by glutamine synthetase: gLN1 (LA02_266).
  Acetate => Acetyl-CoA. ATP + Acetate + CoA <=> AMP + Diphosphate + Acetyl-CoA (R00235, EC 6.2.1.1). Catalysed by acetyl-CoA synthetase: acs (LA02_1612).
  N-Formylderivatives => Formate. 10-Formyltetrahydrofolate + H2O <=> Formate + Tetrahydrofolate (R00944, EC 3.5.1.10). Catalysed by formyltetrahydrofolate deformylase: purU (LA02_1822).

Modules complete in this genome
  Glycine cleavage system (M00621)
